KBase model GCF_000217635.1: Phenylalanine, tyrosine and tryptophan biosynthesis
Organism: Buchnera aphidicola (Cinara tujafilina)
17 reactions and 9 genes.
The model file names no subsystems; reactions are grouped by the subsystem or pathway that their identifiers have in BiGG, VMH, KEGG or MetaCyc, so a group may be only a fragment of its pathway.

- H2O + Phosphoenolpyruvate + D-Erythrose4-phosphate → Phosphate + DAHP in the cytosol. Phosphoenolpyruvate:D-erythrose-4-phosphate C-(1-carboxyvinyl)transferase (phosphate hydrolysing, 2-carboxy-2-oxoethyl-forming) (EC 2.5.1.54, 4.1.2.15), no gene assigned.
- DAHP → Phosphate + 5-Dehydroquinate in the cytosol. 2-Dehydro-3-deoxy-D-arabino-heptonate 7-phosphate phosphate-lyase (cyclyzing) (EC 4.2.3.4), encoded by BCTU_RS01855.
- 5-Dehydroquinate → H2O + 3-Dehydroshikimate in the cytosol. 3-Dehydroquinate hydro-lyase (EC 4.2.1.10), encoded by BCTU_RS01340.
- 3-Dehydroshikimate → H2O + Protocatechuate in the cytosol. 3-Dehydroshikimate hydro-lyase (EC 4.2.1.118), no gene assigned.
- NADPH + H+ + 3-Dehydroshikimate → NADP + Shikimate in the cytosol. Shikimate:NADP+ 3-oxidoreductase (EC 1.1.1.25, 1.1.1.282), no gene assigned.
- ATP + Shikimate ⇌ ADP + H+ + 3-phosphoshikimate in the cytosol. ATP:shikimate 3-phosphotransferase (EC 2.7.1.71), encoded by BCTU_RS01860.
- Phosphoenolpyruvate + 3-phosphoshikimate ⇌ Phosphate + 5-O--1-Carboxyvinyl-3-phosphoshikimate in the cytosol. Phosphoenolpyruvate:3-phosphoshikimate 5-O-(1-carboxyvinyl)-transferase (EC 2.5.1.19), encoded by BCTU_RS01015.
- 5-O--1-Carboxyvinyl-3-phosphoshikimate → Phosphate + Chorismate in the cytosol. 5-O-(1-Carboxyvinyl)-3-phosphoshikimate phosphate-lyase (chorismate-forming) (EC 4.2.3.5), encoded by BCTU_RS00320.
- NH3 + Chorismate → H2O + Pyruvate + H+ + Anthranilate in the cytosol. chorismate pyruvate-lyase (amino-accepting; anthranilate-forming) (EC 4.1.3.27), no gene assigned.
- Anthranilate + PRPP → PPi + H+ + N-5-phosphoribosyl-anthranilate in the cytosol. N-(5-Phospho-D-ribosyl)anthranilate:pyrophosphate phosphoribosyl-transferase (EC 2.4.2.18), encoded by BCTU_RS00925.
- N-5-phosphoribosyl-anthranilate ⇌ 1-(2-carboxyphenylamino)-1-deoxyribulose 5-phosphate in the cytosol. N-(5-Phospho-beta-D-ribosyl)anthranilate ketol-isomerase (EC 5.3.1.24), encoded by BCTU_RS00920.
- H+ + 1-(2-carboxyphenylamino)-1-deoxyribulose 5-phosphate → H2O + CO2 + Indoleglycerol phosphate in the cytosol. 1-(2-Carboxyphenylamino)-1-deoxy-D-ribulose-5-phosphate carboxy-lyase(cyclizing) (EC 4.1.1.48), encoded by BCTU_RS00920.
- Indoleglycerol phosphate ⇌ Glyceraldehyde3-phosphate + indol in the cytosol. (1S,2R)-1-C-(indol-3-yl)glycerol 3-phosphate D-glyceraldehyde-3-phosphate-lyase (EC 4.1.2.8, 4.2.1.20), encoded by BCTU_RS00910 and BCTU_RS00915.
- L-Serine + indol → H2O + L-Tryptophan in the cytosol. L-serine hydro-lyase (adding indole; L-tryptophan-forming) (EC 4.2.1.122, 4.2.1.20), encoded by BCTU_RS00910 and BCTU_RS00915.
- Chorismate → Prephenate in the cytosol. Chorismate pyruvatemutase (EC 5.4.99.5), no gene assigned.
- H+ + Prephenate → H2O + CO2 + Phenylpyruvate in the cytosol. prephenate hydro-lyase (decarboxylating; phenylpyruvate-forming) (EC 4.2.1.51, 4.2.1.91), no gene assigned.
- NAD + Prephenate → NADH + CO2 + p-hydroxyphenylpyruvate in the cytosol. Prephenate:NAD+ oxidoreductase(decarboxylating) (EC 1.3.1.12), no gene assigned.

Genes: BCTU_RS00910, BCTU_RS00915, BCTU_RS01860, BCTU_RS01855, BCTU_RS00320, BCTU_RS00920, BCTU_RS00925, BCTU_RS01015, BCTU_RS01340